One subsystem of AGORA2 Salmonella enterica subsp enterica serovar Agona str 40 E 08, a genome-scale metabolic model of Salmonella enterica subsp enterica serovar Agona str 40 E 08, version 2.01: 23 reactions and 21 genes.

- 2 ATP + L-glutamine + H2O + Bicarbonate => 2 ADP + Carbamoyl phosphate + L-glutamate + 2 H+ + phosphate in the cytosol. Carbamoyl-Phosphate Synthase (Glutamine-Hydrolysing) (EC 6.3.5.5), encoded by 1265622.3.3263_4.peg or 1265622.3.3264_1.peg.
- L-aspartate + Carbamoyl phosphate => N-Carbamoyl-L-aspartate + H+ + phosphate in the cytosol. aspartate carbamoyltransferase (EC 2.1.3.2), encoded by 1265622.3.4476_5.peg.
- (S)-dihydroorotate + H2O <=> N-Carbamoyl-L-aspartate + H+ in the cytosol. Dihydroorotase (EC 3.5.2.3), encoded by 1265622.3.1530_6.peg.
- ATP + L-glutamine + H2O + UTP => ADP + CTP + L-glutamate + 2 H+ + phosphate in the cytosol. CTP Synthase (Glutamine) (EC 6.3.4.2), encoded by 1265622.3.280_19.peg.
- (S)-dihydroorotate + Ubiquinone-8 => Orotate + Ubiquinol-8 in the cytosol. dihydoorotic acid dehydrogenase (quinone8) (EC 1.3.5.2), encoded by 1265622.3.3805_12.peg.
- Orotate + 5-Phospho-alpha-D-ribose 1-diphosphate => Orotidine 5-phosphate + Diphosphate in the cytosol. Orotidine-5-phosphate pyrophosphate phosphoribosyltransferase (EC 2.4.2.10), encoded by 1265622.3.1835_13.peg.
- H+ + Orotidine 5-phosphate => CO2 + UMP in the cytosol. Orotidine-5-Phosphate Decarboxylase (EC 4.1.1.23), encoded by 1265622.3.2456_14.peg.
- (S)-dihydroorotate + Menaquinone 8 => Menaquinol 8 + Orotate in the cytosol. dihydroorotic acid (menaquinone-8) (EC 1.3.5.2), encoded by 1265622.3.3805_12.peg.
- ATP + Uridine => ADP + H+ + UMP in the cytosol. Uridine Kinase (ATP:Uridine) (EC 2.7.1.213, 2.7.1.48), encoded by SA40A_RS22910 or WP_000132082.1 or (SA40A_RS08210 or WP_000806795.1).
- Cytidine + dCTP => CMP + dCDP + H+ in the cytosol. cytidine kinase (dCTP:Cytidine) (EC 2.7.1.48), encoded by SA40A_RS22910 or (SA40A_RS08210 or WP_000806795.1).
- Cytidine + dUTP => CMP + dUDP + H+ in the cytosol. cytidine kinase (dUTP:Cytidine) (EC 2.7.1.48), encoded by SA40A_RS22910 or (WP_000806795.1 or SA40A_RS08210).
- Cytidine + dATP => CMP + dADP + H+ in the cytosol. cytidine kinase (dATP:Cytidine) (EC 2.7.1.48), encoded by SA40A_RS22910 or (WP_000806795.1 or SA40A_RS08210).
- Cytidine + dGTP => CMP + dGDP + H+ in the cytosol. cytidine kinase (dGTP:Cytidine) (EC 2.7.1.48), encoded by SA40A_RS22910 or (SA40A_RS08210 or WP_000806795.1).
- Cytidine + dTTP => CMP + dTDP + H+ in the cytosol. cytidine kinase (dTTP:Cytidine) (EC 2.7.1.48), encoded by SA40A_RS22910 or (WP_000806795.1 or SA40A_RS08210).
- GTP + Uridine => GDP + H+ + UMP in the cytosol. uridine kinase (GTP:Uridine) (EC 2.7.1.48), encoded by SA40A_RS22910 or WP_000132082.1 or (SA40A_RS08210 or WP_000806795.1).
- ITP(3-) + Uridine => H+ + IDP(3-) + UMP in the cytosol. uridine kinase (ITP:Uridine) (EC 2.7.1.48), encoded by SA40A_RS22910 or WP_000132082.1 or (WP_000806795.1 or SA40A_RS08210).
- Uridine + UTP => H+ + UDP + UMP in the cytosol. uridine kinase (UTP:Uridine) (EC 2.7.1.48), encoded by SA40A_RS22910 or (SA40A_RS08210 or WP_000806795.1).
- dCTP + Uridine => dCDP + H+ + UMP in the cytosol. uridine kinase (dCTP:Uridine) (EC 2.7.1.48), encoded by SA40A_RS22910 or (SA40A_RS08210 or WP_000806795.1).
- dUTP + Uridine => dUDP + H+ + UMP in the cytosol. uridine kinase (dUTP:Uridine) (EC 2.7.1.48), encoded by SA40A_RS22910 or (SA40A_RS08210 or WP_000806795.1).
- dATP + Uridine => dADP + H+ + UMP in the cytosol. uridine kinase (dATP:Uridine) (EC 2.7.1.48), encoded by SA40A_RS22910 or (SA40A_RS08210 or WP_000806795.1).
- dGTP + Uridine => dGDP + H+ + UMP in the cytosol. uridine kinase (dGTP:Uridine) (EC 2.7.1.48), encoded by SA40A_RS22910 or (SA40A_RS08210 or WP_000806795.1).
- dTTP + Uridine => dTDP + H+ + UMP in the cytosol. uridine kinase (dTTP:Uridine) (EC 2.7.1.48), encoded by SA40A_RS22910 or (SA40A_RS08210 or WP_000806795.1).
- alpha-D-Ribose 5-phosphate + uracil <=> H2O + Pseudouridine 5-phosphate in the cytosol. yUMP synthetase (EC 4.2.1.70), encoded by (SA40A_RS19445 and SA40A_RS09635) or (SA40A_RS13885 and SA40A_RS23590 and SA40A_RS13635 and SA40A_RS12020 and (WP_000079130.1 or SA40A_RS23650) and SA40A_RS18020).

Subsystem: Pyrimidine synthesis